Pathway: Riboflavin metabolism - Mycobacterium tuberculosis KZN 605
KEGG pathway mtz00740
Organism: Mycobacterium tuberculosis KZN 605 (Prokaryotes > Bacteria > Actinomycetota > Mycobacterium)
Derived from the reference map by orthology, which does not show that the pathway is active here.
Class: Metabolism > Metabolism of cofactors and vitamins

Riboflavin biosynthesis, plants and bacteria, GTP => riboflavin/FMN/FAD (module M00125, partly present):
Step 1: GTP => 2,5-Diamino-6-(5-phospho-D-ribosylamino)pyrimidin-4(3H)-one. GTP + 4 H2O <=> Formate + 2,5-Diamino-6-(5-phospho-D-ribosylamino)pyrimidin-4(3H)-one + 2 Orthophosphate (R00425, EC 3.5.4.25). Catalysed by 3,4-dihydroxy 2-butanone 4-phosphate synthase / GTP cyclohydrolase II: TBXG_002034, TBXG_002545.
Step 2: 2,5-Diamino-6-(5-phospho-D-ribosylamino)pyrimidin-4(3H)-one => 5-Amino-6-(5'-phosphoribosylamino)uracil. 2,5-Diamino-6-(5-phospho-D-ribosylamino)pyrimidin-4(3H)-one + H2O <=> 5-Amino-6-(5'-phosphoribosylamino)uracil + Ammonia (R03459, EC 3.5.4.26). Catalysed by diaminohydroxyphosphoribosylaminopyrimidine deaminase / 5-amino-6-(5-phosphoribosylamino)uracil reductase: TBXG_002550.
Step 3: 5-Amino-6-(5'-phosphoribosylamino)uracil => 5-Amino-6-(5'-phospho-D-ribitylamino)uracil. 5-Amino-6-(5'-phospho-D-ribitylamino)uracil + NADP+ <=> 5-Amino-6-(5'-phosphoribosylamino)uracil + NADPH + H+ (R03458, EC 1.1.1.193). Catalysed by diaminohydroxyphosphoribosylaminopyrimidine deaminase / 5-amino-6-(5-phosphoribosylamino)uracil reductase: TBXG_002550.
Step 4: 5-Amino-6-(5'-phospho-D-ribitylamino)uracil => 5-Amino-6-(1-D-ribitylamino)uracil. Reaction R07280. No gene is listed for this step.
Step 5: New starting compound: D-Ribulose 5-phosphate => L-3,4-Dihydroxybutan-2-one 4-phosphate. D-Ribulose 5-phosphate <=> L-3,4-Dihydroxybutan-2-one 4-phosphate + Formate (R07281, EC 4.1.99.12). Catalysed by 3,4-dihydroxy 2-butanone 4-phosphate synthase / GTP cyclohydrolase II: TBXG_002034, TBXG_002545.
Step 6: 5-Amino-6-(1-D-ribitylamino)uracil + L-3,4-Dihydroxybutan-2-one 4-phosphate => 6,7-Dimethyl-8-(D-ribityl)lumazine. 5-Amino-6-(1-D-ribitylamino)uracil + L-3,4-Dihydroxybutan-2-one 4-phosphate <=> 6,7-Dimethyl-8-(D-ribityl)lumazine + 2 H2O + Orthophosphate (R04457, EC 2.5.1.78). Catalysed by 6,7-dimethyl-8-ribityllumazine synthase: TBXG_002544.
Step 7: 6,7-Dimethyl-8-(D-ribityl)lumazine => Riboflavin. 2 6,7-Dimethyl-8-(D-ribityl)lumazine <=> Riboflavin + 5-Amino-6-(1-D-ribitylamino)uracil (R00066, EC 2.5.1.9). Catalysed by riboflavin synthase: TBXG_002547.
Step 8: Riboflavin => FMN. ATP + Riboflavin <=> ADP + FMN (R00549, EC 2.7.1.26). Catalysed by riboflavin kinase / FMN adenylyltransferase: TBXG_001177.
Step 9: FMN => FAD. ATP + FMN <=> Diphosphate + FAD (R00161, EC 2.7.7.2). Catalysed by riboflavin kinase / FMN adenylyltransferase: TBXG_001177.

Further reactions:
* Reduced FMN => Dimethylbenzimidazole. Reduced FMN + Oxygen <=> Dimethylbenzimidazole + D-Erythrose 4-phosphate + H2O (R09083, EC 1.13.11.79). Catalysed by 5,6-dimethylbenzimidazole synthase: TBXG_000309.
